A KEGG organism pathway
Organism: Xanthomonas sp. SS (Prokaryotes > Bacteria > other Gammaproteobacteria > Xanthomonas) (part 2 of 2)
The steps and any description are KEGG's general ones. This genome's genes are matched to them by orthology.

Reaction sequence 13 (genes listed for only part of it):
1) Chorismate <=> 4-Hydroxybenzoate. 4-Hydroxybenzoate + Pyruvate <=> Chorismate (R01302, EC 4.1.3.40). Catalysed by chorismate lyase / 3-hydroxybenzoate synthase: HEP74_04092.
2) 4-Hydroxybenzoate + all-trans-Polyprenyl diphosphate => 4-Hydroxy-3-polyprenylbenzoate. all-trans-Polyprenyl diphosphate + 4-Hydroxybenzoate <=> 4-Hydroxy-3-polyprenylbenzoate + Diphosphate (R05000, EC 2.5.1.39). Catalysed by 4-hydroxybenzoate polyprenyltransferase: HEP74_00439.
3) 4-Hydroxy-3-polyprenylbenzoate => 2-Polyprenylphenol. Reaction R04985. No gene is listed for this step.
4) 2-Polyprenylphenol => 2-Polyprenyl-6-hydroxyphenol. Reaction R08768. No gene is listed for this step.
5) 2-Polyprenyl-6-hydroxyphenol => 2-Polyprenyl-6-methoxyphenol. 2-Polyprenyl-6-hydroxyphenol + S-Adenosyl-L-methionine <=> 2-Polyprenyl-6-methoxyphenol + S-Adenosyl-L-homocysteine (R08769, EC 2.1.1.222). Catalysed by 2-polyprenyl-6-hydroxyphenyl methylase / 3-demethylubiquinone-9 3-methyltransferase: HEP74_02532.
6) 2-Polyprenyl-6-methoxyphenol => 2-Methoxy-6-all-trans-polyprenyl-1,4-benzoquinol. 2-Polyprenyl-6-methoxyphenol + Oxygen <=> 2-Methoxy-6-all-trans-polyprenyl-1,4-benzoquinol + H2O (R12658, EC 1.14.13.-). Catalysed by 2-octaprenyl-6-methoxyphenol hydroxylase: HEP74_03287.
7) 2-Methoxy-6-all-trans-polyprenyl-1,4-benzoquinol => 5-Methoxy-2-methyl-3-(all-trans-polyprenyl)benzene-1,4-diol. S-Adenosyl-L-methionine + 2-Methoxy-6-all-trans-polyprenyl-1,4-benzoquinol <=> S-Adenosyl-L-homocysteine + 5-Methoxy-2-methyl-3-(all-trans-polyprenyl)benzene-1,4-diol (R09737, EC 2.1.1.201). Catalysed by demethylmenaquinone methyltransferase / 2-methoxy-6-polyprenyl-1,4-benzoquinol methylase: ubiE (HEP74_03392).
8) 5-Methoxy-2-methyl-3-(all-trans-polyprenyl)benzene-1,4-diol => 3-Demethylubiquinol. 5-Methoxy-2-methyl-3-(all-trans-polyprenyl)benzene-1,4-diol + Reduced acceptor + Oxygen <=> 3-Demethylubiquinol + Acceptor + H2O (R12067, EC 1.14.99.60). Catalysed by 3-demethoxyubiquinol 3-hydroxylase: HEP74_03286; 3-demethoxyubiquinol 3-hydroxylase: HEP74_03819.
9) 3-Demethylubiquinol => Ubiquinol. S-Adenosyl-L-methionine + 3-Demethylubiquinol <=> S-Adenosyl-L-homocysteine + Ubiquinol (R12657, EC 2.1.1.64). Catalysed by 2-polyprenyl-6-hydroxyphenyl methylase / 3-demethylubiquinone-9 3-methyltransferase: HEP74_02532.

Reaction sequence 14 (genes listed for only part of it):
1) L-Tryptophan => L-Formylkynurenine. L-Tryptophan + Oxygen <=> L-Formylkynurenine (R00678, EC 1.13.11.11). Catalysed by tryptophan 2,3-dioxygenase: HEP74_03860.
2) L-Formylkynurenine => L-Kynurenine. Reaction R01959. No gene is listed for this step.
3) L-Kynurenine => 3-Hydroxy-L-kynurenine. L-Kynurenine + Oxygen + NADPH + H+ <=> 3-Hydroxy-L-kynurenine + NADP+ + H2O (R01960, EC 1.14.13.9). Catalysed by kynurenine 3-monooxygenase: HEP74_01871.
4) 3-Hydroxy-L-kynurenine => 3-Hydroxyanthranilate. 3-Hydroxy-L-kynurenine + H2O <=> 3-Hydroxyanthranilate + L-Alanine (R02668, EC 3.7.1.3). Catalysed by kynureninase: HEP74_01872.
5) 3-Hydroxyanthranilate => 2-Amino-3-carboxymuconate semialdehyde. 3-Hydroxyanthranilate + Oxygen <=> 2-Amino-3-carboxymuconate semialdehyde (R02665, EC 1.13.11.6). Catalysed by 3-hydroxyanthranilate 3,4-dioxygenase: HEP74_01874.
6) 2-Amino-3-carboxymuconate semialdehyde => Quinolinate. Quinolinate + H2O <=> 2-Amino-3-carboxymuconate semialdehyde (R04293). Non-enzymatic.
7) Quinolinate => Nicotinate D-ribonucleotide. Nicotinate D-ribonucleotide + Diphosphate + CO2 <=> Quinolinate + 5-Phospho-alpha-D-ribose 1-diphosphate (R03348, EC 2.4.2.19). Catalysed by nicotinate-nucleotide pyrophosphorylase (carboxylating): HEP74_01634.
8) Nicotinate D-ribonucleotide => Deamino-NAD+. ATP + Nicotinate D-ribonucleotide <=> Diphosphate + Deamino-NAD+ (R03005, EC 2.7.7.18). Catalysed by nicotinate-nucleotide adenylyltransferase: HEP74_02706.
9) Deamino-NAD+ => NAD+. ATP + Deamino-NAD+ + L-Glutamine + H2O <=> AMP + Diphosphate + NAD+ + L-Glutamate (R00257, EC 6.3.5.1). Catalysed by NAD+ synthase (glutamine-hydrolysing): HEP74_01045.

Reaction sequence 15:
1) L-Glutamine => Carbamoyl phosphate. 2 ATP + L-Glutamine + HCO3- + H2O <=> 2 ADP + Orthophosphate + L-Glutamate + Carbamoyl phosphate (R00575, EC 6.3.5.5). Catalysed by carbamoyl-phosphate synthase large subunit: carB (HEP74_02235); carbamoyl-phosphate synthase small subunit: HEP74_02237.
2) Carbamoyl phosphate => N-Carbamoyl-L-aspartate. Carbamoyl phosphate + L-Aspartate <=> Orthophosphate + N-Carbamoyl-L-aspartate (R01397, EC 2.1.3.2). Catalysed by aspartate carbamoyltransferase catalytic subunit: pyrB (HEP74_01277).
3) N-Carbamoyl-L-aspartate => (S)-Dihydroorotate. (S)-Dihydroorotate + H2O <=> N-Carbamoyl-L-aspartate (R01993, EC 3.5.2.3). Catalysed by dihydroorotase: HEP74_02522.
4) (S)-Dihydroorotate => Orotate. (S)-Dihydroorotate + Quinone <=> Orotate + Hydroquinone (R01868, EC 1.3.5.2). Catalysed by dihydroorotate dehydrogenase: HEP74_02288.
5) Orotate + 5-Phospho-alpha-D-ribose 1-diphosphate => Orotidine 5'-phosphate. Orotidine 5'-phosphate + Diphosphate <=> Orotate + 5-Phospho-alpha-D-ribose 1-diphosphate (R01870, EC 2.4.2.10). Catalysed by orotate phosphoribosyltransferase: HEP74_00463.
6) Orotidine 5'-phosphate => UMP. Orotidine 5'-phosphate <=> UMP + CO2 (R00965, EC 4.1.1.23). Catalysed by orotidine-5'-phosphate decarboxylase: HEP74_04203.

Reaction sequence 16 (genes listed for only part of it):
1) Sulfur-carrier protein => Adenylyl-[sulfur-carrier protein]. Reaction R07459. No gene is listed for this step.
2) Adenylyl-[sulfur-carrier protein] => Thiocarboxy-[sulfur-carrier protein]. Reaction R07461. No gene is listed for this step.
3) New starting compound: L-Tyrosine => Iminoglycine. Reaction R10246. No gene is listed for this step.
4) 1-Deoxy-D-xylulose 5-phosphate + Iminoglycine + Thiocarboxy-[sulfur-carrier protein] => 2-[(2R,5Z)-2-Carboxy-4-methylthiazol-5(2H)-ylidene]ethyl phosphate. 1-Deoxy-D-xylulose 5-phosphate + Iminoglycine + Thiocarboxy-[sulfur-carrier protein] <=> 2-[(2R,5Z)-2-Carboxy-4-methylthiazol-5(2H)-ylidene]ethyl phosphate + Sulfur-carrier protein + 2 H2O (R10247, EC 2.8.1.10). Catalysed by thiazole synthase: HEP74_01024.
5) 2-[(2R,5Z)-2-Carboxy-4-methylthiazol-5(2H)-ylidene]ethyl phosphate => 2-(2-Carboxy-4-methylthiazol-5-yl)ethyl phosphate. Reaction R09977. No gene is listed for this step.
6) New starting compound: Aminoimidazole ribotide => 4-Amino-2-methyl-5-(phosphooxymethyl)pyrimidine. Aminoimidazole ribotide + S-Adenosyl-L-methionine <=> 4-Amino-2-methyl-5-(phosphooxymethyl)pyrimidine + 5'-Deoxyadenosine + L-Methionine + Formate + CO (R03472, EC 4.1.99.17). Catalysed by phosphomethylpyrimidine synthase: thiC (HEP74_00836).
7) 4-Amino-2-methyl-5-(phosphooxymethyl)pyrimidine => 4-Amino-5-hydroxymethyl-2-methylpyrimidine diphosphate. ATP + 4-Amino-2-methyl-5-(phosphooxymethyl)pyrimidine <=> ADP + 4-Amino-5-hydroxymethyl-2-methylpyrimidine diphosphate (R04509, EC 2.7.4.7). Catalysed by hydroxymethylpyrimidine/phosphomethylpyrimidine kinase: HEP74_02334.
8) 4-Amino-5-hydroxymethyl-2-methylpyrimidine diphosphate + 2-(2-Carboxy-4-methylthiazol-5-yl)ethyl phosphate => Thiamin monophosphate. 4-Amino-5-hydroxymethyl-2-methylpyrimidine diphosphate + 2-(2-Carboxy-4-methylthiazol-5-yl)ethyl phosphate <=> Thiamin monophosphate + Diphosphate + CO2 (R10712, EC 2.5.1.3). Catalysed by thiamine-phosphate pyrophosphorylase: HEP74_00870.
9) Thiamin monophosphate => Thiamin diphosphate. ATP + Thiamin monophosphate <=> ADP + Thiamin diphosphate (R00617, EC 2.7.4.16). Catalysed by thiamine-monophosphate kinase: HEP74_03437.

Reaction sequence 17 (genes listed for only part of it):
1) D-Erythrose 4-phosphate <=> 4-Phospho-D-erythronate. Reaction R01825. No gene is listed for this step.
2) 4-Phospho-D-erythronate <=> 2-Oxo-3-hydroxy-4-phosphobutanoate. Reaction R04210. No gene is listed for this step.
3) 2-Oxo-3-hydroxy-4-phosphobutanoate <=> O-Phospho-4-hydroxy-L-threonine. O-Phospho-4-hydroxy-L-threonine + 2-Oxoglutarate <=> 2-Oxo-3-hydroxy-4-phosphobutanoate + L-Glutamate (R05085, EC 2.6.1.52). Catalysed by phosphoserine aminotransferase: HEP74_01927.
4) O-Phospho-4-hydroxy-L-threonine => 2-Amino-3-oxo-4-phosphonooxybutyrate. O-Phospho-4-hydroxy-L-threonine + NAD+ <=> 2-Amino-3-oxo-4-phosphonooxybutyrate + NADH + H+ (R05681, EC 1.1.1.262). Catalysed by 4-hydroxythreonine-4-phosphate dehydrogenase: HEP74_03293.
5) 2-Amino-3-oxo-4-phosphonooxybutyrate => 3-Amino-2-oxopropyl phosphate. 2-Amino-3-oxo-4-phosphonooxybutyrate <=> 3-Amino-2-oxopropyl phosphate + CO2 (R07406, EC 1.1.1.262). Catalysed by 4-hydroxythreonine-4-phosphate dehydrogenase: HEP74_03293.
6) 3-Amino-2-oxopropyl phosphate => Pyridoxine phosphate. 3-Amino-2-oxopropyl phosphate + 1-Deoxy-D-xylulose 5-phosphate <=> Pyridoxine phosphate + Orthophosphate + 2 H2O (R05838, EC 2.6.99.2). Catalysed by pyridoxine 5-phosphate synthase: HEP74_00013.
7) Pyridoxine phosphate => Pyridoxal phosphate. Pyridoxine phosphate + Oxygen <=> Hydrogen peroxide + Pyridoxal phosphate (R00278, EC 1.4.3.5). Catalysed by pyridoxamine 5'-phosphate oxidase: HEP74_01252.

Reaction sequence 18 (genes listed for only part of it):
1) GTP => (8S)-3',8-Cyclo-7,8-dihydroguanosine 5'-triphosphate. GTP + S-Adenosyl-L-methionine + Reduced acceptor <=> (8S)-3',8-Cyclo-7,8-dihydroguanosine 5'-triphosphate + 5'-Deoxyadenosine + L-Methionine + Acceptor (R09394, EC 4.1.99.22). Catalysed by GTP 3',8-cyclase: HEP74_03085.
2) (8S)-3',8-Cyclo-7,8-dihydroguanosine 5'-triphosphate => Precursor Z. (8S)-3',8-Cyclo-7,8-dihydroguanosine 5'-triphosphate + H2O <=> Precursor Z + Diphosphate (R11372, EC 4.6.1.17). Catalysed by cyclic pyranopterin monophosphate synthase: HEP74_03083.
3) Precursor Z => Molybdopterin. Precursor Z + 2 Thiocarboxy-[sulfur-carrier protein] <=> Molybdopterin + 2 Sulfur-carrier protein (R09395, EC 2.8.1.12). Catalysed by molybdopterin synthase catalytic subunit: HEP74_03081.
4) Molybdopterin => Adenylated molybdopterin. Reaction R09726. No gene is listed for this step.
5) Adenylated molybdopterin => Molybdoenzyme molybdenum cofactor. Adenylated molybdopterin + Molybdate <=> Molybdoenzyme molybdenum cofactor + AMP + H2O (R09735, EC 2.10.1.1). Catalysed by molybdopterin molybdotransferase: HEP74_01976.

Reaction sequence 19 (genes listed for only part of it):
1) Tetrahydrofolate => 5,10-Methylenetetrahydrofolate. 5,10-Methylenetetrahydrofolate + Glycine + H2O <=> Tetrahydrofolate + L-Serine (R00945, EC 2.1.2.1). Catalysed by glycine hydroxymethyltransferase: glyA (HEP74_03445).
2) 5,10-Methylenetetrahydrofolate <=> 5,10-Methenyltetrahydrofolate. 5,10-Methylenetetrahydrofolate + NADP+ <=> 5,10-Methenyltetrahydrofolate + NADPH (R01220, EC 1.5.1.5). Catalysed by methylenetetrahydrofolate dehydrogenase (NADP+) / methenyltetrahydrofolate cyclohydrolase: HEP74_01982.
3) 5,10-Methenyltetrahydrofolate <=> 10-Formyltetrahydrofolate. 5,10-Methenyltetrahydrofolate + H2O <=> 10-Formyltetrahydrofolate + H+ (R01655, EC 3.5.4.9). Catalysed by methylenetetrahydrofolate dehydrogenase (NADP+) / methenyltetrahydrofolate cyclohydrolase: HEP74_01982.
4) 10-Formyltetrahydrofolate => Tetrahydrofolate. Reaction R00943. No gene is listed for this step.

Further reactions:
* 1,4-Dihydroxy-2-naphthoyl-CoA => 1,4-Dihydroxy-2-naphthoate. 1,4-Dihydroxy-2-naphthoyl-CoA + H2O <=> 1,4-Dihydroxy-2-naphthoate + CoA (R07262, EC 3.1.2.28). Catalysed by 1,4-dihydroxy-2-naphthoyl-CoA hydrolase: HEP74_00229.
* Demethylmenaquinol => Menaquinol. Demethylmenaquinol + S-Adenosyl-L-methionine <=> Menaquinol + S-Adenosyl-L-homocysteine (R09736, EC 2.1.1.163). Catalysed by demethylmenaquinone methyltransferase / 2-methoxy-6-polyprenyl-1,4-benzoquinol methylase: ubiE.
* Cob(II)yrinate a,c diamide => Adenosyl cobyrinate a,c diamide. 2 ATP + 2 Cob(II)yrinate a,c diamide + [Reduced NADPH---hemoprotein reductase] <=> 2 Triphosphate + 2 Adenosyl cobyrinate a,c diamide + [Oxidized NADPH---hemoprotein reductase] (R12184, EC 2.5.1.17). Catalysed by cob(I)alamin adenosyltransferase: HEP74_03289.
* Coproporphyrin III => Fe-coproporphyrin III. Fe-coproporphyrin III + 2 H+ <=> Coproporphyrin III + Fe2+ (R11329, EC 4.99.1.9). Catalysed by protoporphyrin/coproporphyrin ferrochelatase: HEP74_04251.
* D-Glucose 1-phosphate => UDP-glucose. UTP + D-Glucose 1-phosphate <=> Diphosphate + UDP-glucose (R00289, EC 2.7.7.9). Catalysed by UTP--glucose-1-phosphate uridylyltransferase: HEP74_01964.
* UDP-glucose => UDP-glucuronate. UDP-glucose + H2O + 2 NAD+ <=> UDP-glucuronate + 2 NADH + 2 H+ (R00286, EC 1.1.1.22). Catalysed by UDPglucose 6-dehydrogenase: HEP74_01851.
* L-Gulonate => L-Gulono-1,4-lactone. L-Gulono-1,4-lactone + H2O <=> L-Gulonate (R02933, EC 3.1.1.17). Catalysed by gluconolactonase: HEP74_04222.
* Thiamin monophosphate => Thiamine. Thiamin monophosphate + H2O <=> Thiamine + Orthophosphate (R02135, EC 3.1.3.1). Catalysed by alkaline phosphatase: HEP74_02681.
* 8-Amino-7-(carboxyamino)nonanoate => Dethiobiotin. 8-Amino-7-(carboxyamino)nonanoate + ATP <=> Dethiobiotin + ADP + Orthophosphate (R12934, EC 6.3.3.3). Catalysed by dethiobiotin synthetase: HEP74_03561.
* Phylloquinone => Phylloquinol. Phylloquinone + NADH + H+ <=> Phylloquinol + NAD+ (R03816, EC 1.6.5.2). Catalysed by NAD(P)H dehydrogenase (quinone): kefG (HEP74_03708); NAD(P)H dehydrogenase (quinone): HEP74_03236, HEP74_03658; NAD(P)H dehydrogenase (quinone): HEP74_04286.
* Heme => Heme O. Heme + H2O + trans,trans-Farnesyl diphosphate <=> Heme O + Diphosphate (R07411, EC 2.5.1.141). Catalysed by heme o synthase: HEP74_00497.
* GTP => 7,8-Dihydroneopterin 3'-triphosphate. GTP + H2O <=> 7,8-Dihydroneopterin 3'-triphosphate + Formate (R00424, EC 3.5.4.16). Catalysed by GTP cyclohydrolase IA: HEP74_00159; GTP cyclohydrolase IB: HEP74_02309.
* 7,8-Dihydroneopterin 3'-triphosphate => 6-Pyruvoyltetrahydropterin. 7,8-Dihydroneopterin 3'-triphosphate <=> 6-Pyruvoyltetrahydropterin + Triphosphate (R04286, EC 4.2.3.12). Catalysed by 6-pyruvoyltetrahydropterin/6-carboxytetrahydropterin synthase: HEP74_03559.
* 4-Methyl-5-(2-phosphooxyethyl)thiazole + 4-Amino-5-hydroxymethyl-2-methylpyrimidine diphosphate => Thiamin monophosphate. 4-Amino-5-hydroxymethyl-2-methylpyrimidine diphosphate + 4-Methyl-5-(2-phosphooxyethyl)thiazole <=> Diphosphate + Thiamin monophosphate (R03223, EC 2.5.1.3). Catalysed by thiamine-phosphate pyrophosphorylase: HEP74_00870.
* Menaquinone => Menaquinol. Menaquinone + H+ + NADH <=> Menaquinol + NAD+ (R02964, EC 1.6.5.2). Catalysed by NAD(P)H dehydrogenase (quinone): kefG; NAD(P)H dehydrogenase (quinone): HEP74_03236, HEP74_03658; NAD(P)H dehydrogenase (quinone): HEP74_04286.
* NAD+ => NADP+. ATP + NAD+ <=> ADP + NADP+ (R00104, EC 2.7.1.23). Catalysed by NAD+ kinase: HEP74_01865.
* Dihydrofolate <=> Folate. Dihydrofolate + NAD+ <=> Folate + NADH + H+ (R02235, EC 1.5.1.3). Catalysed by dihydrofolate reductase: HEP74_03297.
* Folate => Tetrahydrofolate. Tetrahydrofolate + 2 NAD+ <=> Folate + 2 NADH + 2 H+ (R00937, EC 1.5.1.3). Catalysed by dihydrofolate reductase: HEP74_03297.
* Tetrahydrofolate <=> THF-L-glutamate. ATP + Tetrahydrofolate + L-Glutamate <=> ADP + Orthophosphate + THF-L-glutamate (R00942, EC 6.3.2.17). Catalysed by dihydrofolate synthase / folylpolyglutamate synthase: HEP74_03131.
* Folate => Tetrahydrofolate. Tetrahydrofolate + 2 NADP+ <=> Folate + 2 NADPH + 2 H+ (R00940, EC 1.5.1.3). Catalysed by dihydrofolate reductase: HEP74_03297.
* Dihydrofolate <=> Folate. Dihydrofolate + NADP+ <=> Folate + NADPH + H+ (R02236, EC 1.5.1.3). Catalysed by dihydrofolate reductase: HEP74_03297.
* UDP-glucuronate <=> UDP-D-galacturonate (R01385, EC 5.1.3.6). Catalysed by UDP-glucuronate 4-epimerase: HEP74_04164.
* 4-Amino-5-hydroxymethyl-2-methylpyrimidine => 4-Amino-2-methyl-5-(phosphooxymethyl)pyrimidine. ATP + 4-Amino-5-hydroxymethyl-2-methylpyrimidine <=> ADP + 4-Amino-2-methyl-5-(phosphooxymethyl)pyrimidine (R03471, EC 2.7.1.49). Catalysed by hydroxymethylpyrimidine/phosphomethylpyrimidine kinase: HEP74_02334.
* Enzyme N6-(dihydrolipoyl)lysine <=> Enzyme N6-(lipoyl)lysine. Enzyme N6-(dihydrolipoyl)lysine + NAD+ <=> Enzyme N6-(lipoyl)lysine + NADH + H+ (R07618, EC 1.8.1.4). Catalysed by dihydrolipoyl dehydrogenase: HEP74_01832, lpdA (HEP74_03614).
* Pyridoxal <=> Pyridoxal phosphate. ATP + Pyridoxal <=> ADP + Pyridoxal phosphate (R00174, EC 2.7.1.35). Catalysed by pyridoxine kinase: HEP74_01822.
* L-Methionine => S-Adenosyl-L-methionine. Orthophosphate + Diphosphate + S-Adenosyl-L-methionine <=> ATP + L-Methionine + H2O (R00177, EC 2.5.1.6). Catalysed by S-adenosylmethionine synthetase: metK (HEP74_03336).
* Nicotinate => Nicotinate D-ribonucleotide. Nicotinate D-ribonucleotide + Diphosphate + ADP + Orthophosphate <=> Nicotinate + 5-Phospho-alpha-D-ribose 1-diphosphate + ATP + H2O + H+ (R01724, EC 6.3.4.21). Catalysed by nicotinate phosphoribosyltransferase: HEP74_03469.
* Cob(I)alamin => Cobamide coenzyme. ATP + Cob(I)alamin <=> Triphosphate + Cobamide coenzyme (R01492, EC 2.5.1.17). Catalysed by cob(I)alamin adenosyltransferase: HEP74_03289.
* Biopterin => Tetrahydrobiopterin. Tetrahydrobiopterin + 2 NADP+ <=> Biopterin + 2 NADPH + 2 H+ (R01812, EC 1.5.1.33). Catalysed by pteridine reductase: HEP74_03340.
* Pyridoxine <=> Pyridoxine phosphate. ATP + Pyridoxine <=> ADP + Pyridoxine phosphate (R01909, EC 2.7.1.35). Catalysed by pyridoxine kinase: HEP74_01822.
* 3-(4-Hydroxyphenyl)pyruvate => Homogentisate. 3-(4-Hydroxyphenyl)pyruvate + Oxygen <=> Homogentisate + CO2 (R02521, EC 1.13.11.27). Catalysed by 4-hydroxyphenylpyruvate dioxygenase: HEP74_03856.
* Biopterin => 7,8-Dihydrobiopterin. 7,8-Dihydrobiopterin + NADP+ <=> Biopterin + NADPH + H+ (R12644, EC 1.5.1.33). Catalysed by pteridine reductase: HEP74_03340.
* 7,8-Dihydrobiopterin => Tetrahydrobiopterin. Tetrahydrobiopterin + NADP+ <=> 7,8-Dihydrobiopterin + NADPH + H+ (R11765, EC 1.5.1.3, 1.5.1.33). Catalysed by dihydrofolate reductase: HEP74_03297; pteridine reductase: HEP74_03340.
* THF-polyglutamate <=> THF-polyglutamate. ATP + THF-polyglutamate(n) + L-Glutamate <=> ADP + Orthophosphate + THF-polyglutamate(n+1) (R04241, EC 6.3.2.17). Catalysed by dihydrofolate synthase / folylpolyglutamate synthase: HEP74_03131.

Name of this pathway: Biosynthesis of cofactors - Xanthomonas sp. SS
KEGG pathway xas01240

Modules complete in this genome:
* Riboflavin biosynthesis, plants and bacteria, GTP => riboflavin/FMN/FAD (M00125)
* Tetrahydrofolate biosynthesis, GTP => THF (M00126)
* Adenine ribonucleotide biosynthesis, IMP => ADP,ATP (M00049)
* Pyrimidine ribonucleotide biosynthesis, UMP => UDP/UTP,CDP/CTP (M00052)
* Glutathione biosynthesis, glutamate => glutathione (M00118)
* Pantothenate biosynthesis, valine/L-aspartate => pantothenate (M00119)
* Coenzyme A biosynthesis, pantothenate => CoA (M00120)
* Heme biosynthesis, plants and bacteria, glutamate => heme (M00121)
* Biotin biosynthesis, pimeloyl-ACP/CoA => biotin (M00123)
* Siroheme biosynthesis, glutamyl-tRNA => siroheme (M00846)
* Lipoic acid biosynthesis, plants and bacteria, octanoyl-ACP => dihydrolipoyl-E2/H (M00881)
